Cytosolic fatty acid synthesis in Saccharomyces cerevisiae
Subsystem of Lahtvee2016 - Automatically generated model for S. cerevisiae - tmp36_1 (BioModels MODEL1511100025), a genome-scale metabolic model of Saccharomyces cerevisiae. It holds 40 reactions.

reaction | equation | compartment | EC | gene rule | PMID
Acetyl-CoA carboxylase | ATP + acetyl-CoA + CO2 + H2O <=> ADP + malonyl-CoA + phosphate | cytosol | 6.4.1.2 | - | -
[Acyl-carrier-protein] malonyltransferase | malonyl-CoA + acyl-carrier protein <=> CoA + malonyl-[acp] | cytosol | 2.3.1.39 | - | -
3-oxoacyl-[acyl-carrier-protein] synthase | acetyl-[acp] + malonyl-[acp] => CO2 + acetoacetyl-[acp] + acyl-carrier protein | cytosol | 2.3.1.41 | - | -
3-oxoacyl-[acyl-carrier-protein] reductase | NADPH + acetoacetyl-[acp] <=> NADP(+) + (R)-3-hydroxybutanoyl-[acp] | cytosol | 1.1.1.100 | - | -
3-hydroxyacyl-[acyl-carrier-protein] dehydrase | (R)-3-hydroxybutanoyl-[acp] => H2O + trans-but-2-enoyl-[acp] | cytosol | 4.2.1.61 | - | -
Enoyl-[acyl-carrier-protein] reductase [NADH] | NADPH + trans-but-2-enoyl-[acp] <=> NADP(+) + butyryl-[acp] | cytosol | 1.3.1.9 | - | -
Enoyl-[acyl-carrier-protein] reductase [NADH] | NADPH + trans-hex-2-enoyl-[acp] <=> NADP(+) + hexanoyl-[acp] | cytosol | 1.3.1.9 | - | -
Enoyl-[acyl-carrier-protein] reductase [NADH] | NADPH + trans-oct-2-enoyl-[acp] <=> NADP(+) + octanoyl-[acp] | cytosol | 1.3.1.9 | - | -
Enoyl-[acyl-carrier-protein] reductase [NADH] | NADPH + trans-dec-2-enoyl-[acp] <=> NADP(+) + decanoyl-[acp] | cytosol | 1.3.1.9 | - | -
Enoyl-[acyl-carrier-protein] reductase [NADH] | NADPH + trans-dodec-2-enoyl-[acp] <=> NADP(+) + dodecanoyl-[acp] | cytosol | 1.3.1.9 | - | -
Enoyl-[acyl-carrier-protein] reductase [NADH] | NADPH + trans-tetradec-2-enoyl-[acp] <=> NADP(+) + tetradecanoyl-[acp] | cytosol | 1.3.1.9 | - | -
Enoyl-[acyl-carrier-protein] reductase [NADH] | NADPH + trans-octadec-2-enoyl-[acp] <=> NADP(+) + stearoyl-[acp] | cytosol | 1.3.1.9 | - | -
3-oxoacyl-[acyl-carrier-protein] reductase | NADPH + 3-oxohexanoyl-[acp] <=> NADP(+) + (R)-3-hydroxyhexanoyl-[acp] | cytosol | 1.1.1.100 | - | -
3-hydroxyacyl-[acyl-carrier-protein] dehydrase | (R)-3-hydroxyhexanoyl-[acp] => H2O + trans-hex-2-enoyl-[acp] | cytosol | 4.2.1.61 | - | -
3-oxoacyl-[acyl-carrier-protein] reductase | NADPH + 3-oxooctanoyl-[acp] <=> NADP(+) + (R)-3-hydroxyoctanoyl-[acp] | cytosol | 1.1.1.100 | - | -
3-hydroxyacyl-[acyl-carrier-protein] dehydrase | (R)-3-hydroxyoctanoyl-[acp] => H2O + trans-oct-2-enoyl-[acp] | cytosol | 4.2.1.61 | - | -
3-oxoacyl-[acyl-carrier-protein] reductase | NADPH + 3-oxodecanoyl-[acp] <=> NADP(+) + (R)-3-hydroxydecanoyl-[acp] | cytosol | 1.1.1.100 | - | -
3-hydroxyacyl-[acyl-carrier-protein] dehydrase | (R)-3-hydroxydecanoyl-[acp] => H2O + trans-dec-2-enoyl-[acp] | cytosol | 4.2.1.61 | - | -
3-oxoacyl-[acyl-carrier-protein] reductase | NADPH + 3-oxododecanoyl-[acp] <=> NADP(+) + (R)-3-hydroxydodecanoyl-[acp] | cytosol | 1.1.1.100 | - | -
3-hydroxyacyl-[acyl-carrier-protein] dehydrase | (R)-3-hydroxydodecanoyl-[acp] => H2O + trans-dodec-2-enoyl-[acp] | cytosol | 4.2.1.61 | - | -
3-oxoacyl-[acyl-carrier-protein] reductase | NADPH + 3-oxotetradecanoyl-[acp] <=> NADP(+) + (R)-3-hydroxytetradecanoyl-[acp] | cytosol | 1.1.1.100 | - | -
3-hydroxyacyl-[acyl-carrier-protein] dehydrase | (R)-3-hydroxytetradecanoyl-[acp] => H2O + trans-tetradec-2-enoyl-[acp] | cytosol | 4.2.1.61 | - | -
3-oxoacyl-[acyl-carrier-protein] reductase | NADPH + 3-oxostearoyl-[acp] <=> NADP(+) + 3-hydroxyoctadecanoyl-[acp] | cytosol | 1.1.1.100 | - | -
3-hydroxyacyl-[acyl-carrier-protein] dehydrase | 3-hydroxyoctadecanoyl-[acp] => H2O + trans-octadec-2-enoyl-[acp] | cytosol | 4.2.1.61 | - | -
[Acyl-carrier-protein] acetyltransferase | CoA + stearoyl-[acp] <=> octadecanoyl-CoA + acyl-carrier protein | cytosol | 2.3.1.38 | - | -
[Acyl-carrier-protein] acetyltransferase | CoA + decanoyl-[acp] <=> decanoyl-CoA + acyl-carrier protein | cytosol | 2.3.1.38 | - | -
[Acyl-carrier-protein] acetyltransferase | CoA + dodecanoyl-[acp] <=> lauroyl-CoA + acyl-carrier protein | cytosol | 2.3.1.38 | - | -
[Acyl-carrier-protein] acetyltransferase | CoA + tetradecanoyl-[acp] <=> myristoyl-CoA + acyl-carrier protein | cytosol | 2.3.1.38 | - | -
[Acyl-carrier-protein] acetyltransferase | CoA + hexadecanoyl-[acp] <=> palmitoyl-CoA + acyl-carrier protein | cytosol | 2.3.1.38 | - | -
[Acyl-carrier-protein] acetyltransferase | acetyl-CoA + acyl-carrier protein <=> CoA + acetyl-[acp] | cytosol | 2.3.1.38 | - | -
Acyl-[acyl-carrier-protein] hydrolase | H2O + stearoyl-[acp] => stearic acid + acyl-carrier protein | cytosol | 3.1.2.14 | - | -
Acyl-[acyl-carrier-protein] hydrolase | H2O + tetradecanoyl-[acp] => myristic acid + acyl-carrier protein | cytosol | 3.1.2.14 | - | -
Acyl-[acyl-carrier-protein] hydrolase | H2O + dodecanoyl-[acp] => lauric acid + acyl-carrier protein | cytosol | 3.1.2.14 | - | -
3-oxoacyl-[acyl-carrier-protein] synthase | dodecanoyl-[acp] + malonyl-[acp] => CO2 + 3-oxotetradecanoyl-[acp] + acyl-carrier protein | cytosol | 2.3.1.41 | - | -
3-oxoacyl-[acyl-carrier-protein] synthase | decanoyl-[acp] + malonyl-[acp] => CO2 + 3-oxododecanoyl-[acp] + acyl-carrier protein | cytosol | 2.3.1.41 | - | -
3-oxoacyl-[acyl-carrier-protein] synthase | malonyl-[acp] + octanoyl-[acp] => CO2 + 3-oxodecanoyl-[acp] + acyl-carrier protein | cytosol | 2.3.1.41 | - | -
3-oxoacyl-[acyl-carrier-protein] synthase | malonyl-[acp] + hexanoyl-[acp] => CO2 + 3-oxooctanoyl-[acp] + acyl-carrier protein | cytosol | 2.3.1.41 | - | -
3-oxoacyl-[acyl-carrier-protein] synthase | malonyl-[acp] + butyryl-[acp] => CO2 + 3-oxohexanoyl-[acp] + acyl-carrier protein | cytosol | 2.3.1.41 | - | -
3-oxoacyl-[acyl-carrier-protein] synthase | hexadecanoyl-[acp] + malonyl-[acp] => CO2 + 3-oxostearoyl-[acp] + acyl-carrier protein | cytosol | 2.3.1.41 | - | -
Acyl-[acyl-carrier-protein] hydrolase | H2O + hexadecanoyl-[acp] => palmitic acid + acyl-carrier protein | cytosol | 3.1.2.14 | - | -